Gut microbiome atlas model msp_0153: Fructose and mannose metabolism
Organism: Erysipelatoclostridium ramosum (metagenomic species pangenome msp_0153)
13 reactions.
The model file names no subsystems; reactions are grouped by the subsystem or pathway that their identifiers have in BiGG, VMH, KEGG or MetaCyc, so a group may be only a fragment of its pathway.

reaction | equation | compartment | EC | gene rule | PMID
rxn01310: alpha-D-Glucose:NADP+ 1-oxidoreductase | NADPH + D-Glucose + H+ -> NADP + Sorbitol | cytosol | 1.1.1.21 | - | -
rxn00634: D-Glucitol:NAD+ 2-oxidoreductase | NAD + Sorbitol <-> NADH + H+ + D-Fructose | cytosol | 1.1.1.14, 1.1.1.15 | - | -
rxn06348: Protein-N(pai)-phosphohistidine:sugar N(pai)-phosphotransferase | H+ + D-Fructose + Protein N-pros-phosphohistidine -> D-fructose-1-phosphate + Protein histidine | cytosol | 2.7.1.69 | - | -
rxn01492: ATP:D-fructose-1-phosphate 6-phosphotransferase | ATP + D-fructose-1-phosphate -> ADP + D-fructose-1,6-bisphosphate | cytosol | 2.7.1.56 | - | -
rxn01870: D-Fructose 1-phosphate D-glyceraldehyde-3-phosphate-lyase | D-fructose-1-phosphate -> Glycerone-phosphate + D-Glyceraldehyde | cytosol | 4.1.2.13 | - | -
rxn01621: L-Rhamnulose-1-phosphate lactaldehyde-lyase | L-Rhamnulose 1-phosphate <-> Glycerone-phosphate + L-Lactaldehyde | cytosol | 4.1.2.19 | - | -
rxn01761: L-Rhamnose ketol-isomerase | L-Rhamnose <-> L-Rhamnulose | cytosol | 5.3.1.14 | - | -
rxn02161: ATP:L-rhamnulose 1-phosphotransferase | ATP + L-Rhamnulose <-> ADP + L-Rhamnulose 1-phosphate | cytosol | 2.7.1.5 | - | -
rxn02262: ATP:6-deoxy-L-galactose 1-phosphotransferase | ATP + L-Fucose <-> ADP + L-Fucose 1-phosphate | cytosol | 2.7.1.52 | - | -
rxn02263: L-Fucose ketol-isomerase | L-Fucose <-> L-Fuculose | cytosol | 5.3.1.25 | - | -
rxn03962: GDP-L-fucose:NADP+ 4-oxidoreductase (3,5-epimerizing) | NADPH + H+ + GDP-4-dehydro-D-rhamnose -> NADP + GDP-L-fucose | cytosol | 1.1.1.271 | - | -
rxn06201: Protein-N(pai)-phosphohistidine:sugar N(pai)-phosphotransferase | H+ + D-Mannose + Protein N-pros-phosphohistidine -> D-mannose-6-phosphate + Protein histidine | cytosol | 2.7.1.69 | - | -
rxn06578: Protein-N(pai)-phosphohistidine:sugar N(pai)-phosphotransferase | H+ + L-Sorbose + Protein N-pros-phosphohistidine -> L-Sorbose 1P + Protein histidine | cytosol | 2.7.1.69 | - | -